Escherichia coli str. K-12 substr. MG1655 merged with RP_model_1_1 (brsynth/rptools): seed:Threonine degradation/Threonine to Methylglyoxal
Organism: Escherichia coli K-12
6 reactions and 8 genes.
The model file names no subsystems; reactions are grouped by the subsystem or pathway that their identifiers have in BiGG, VMH, KEGG or MetaCyc, so a group may be only a fragment of its pathway.

1. R1E93863E, EC 4.1.2.48, 4.1.2.5
   L-threonine -> glycine + acetaldehyde  (cytoplasm)
   Genes: GLYA_ECOLI or LTAE_ECOLI
   Rhea 19625, 19626; KEGG R00751; MetaNetX MNXR104833

2. RACB5E6D6, EC 2.3.1.29, 2.3.1.37
   (2S)-2-amino-3-oxobutanoate + CoA <-> acetyl-CoA + glycine  (cytoplasm)
   Genes: KBL_ECOLI
   Rhea 20736, 20737; KEGG R00371; MetaNetX MNXR100313

3. R32A68C5A, EC 4.3.1.19
   L-threonine -> NH4(+) + 2-oxobutanoate  (cytoplasm)
   Genes: ILVA_ECOLI or SDHL_ECOLI or SDHM_ECOLI or TDCB_ECOLI
   Rhea 22108, 22109; KEGG R00996; MetaNetX MNXR104714

4. RCBAE738C, EC 1.1.1.103
   L-threonine + NAD(+) -> H(+) + NADH + (2S)-2-amino-3-oxobutanoate  (cytoplasm)
   Genes: TDH_ECOLI
   Rhea 13161, 13162; KEGG R01465; MetaNetX MNXR103402

5. R18E86EAA, EC 1.1.1.381
   H(+) + (2S)-2-amino-3-oxobutanoate -> aminoacetone + CO2  (cytoplasm)
   Genes: none (spontaneous)
   Rhea 25653, 25654; KEGG R03758; MetaNetX MNXR95851

6. R6128505, EC 1.4.3.21, 1.4.3.4, 1.4.3.6
   aminoacetone + H2O + O2 -> NH4(+) + H2O2 + 2-oxopropanal  (cytoplasm)
   Rhea 28186, 28187; KEGG R02529; MetaNetX MNXR95149

Genes: GLYA_ECOLI, LTAE_ECOLI, ILVA_ECOLI, SDHL_ECOLI, SDHM_ECOLI, TDCB_ECOLI, KBL_ECOLI, TDH_ECOLI